# Sulfur cycle - Paradevosia tibetensis
KEGG pathway yti01320
Organism: Paradevosia tibetensis (Prokaryotes > Bacteria > Alphaproteobacteria > Paradevosia)
Genes are placed on KEGG's reference pathway by orthology. The organism may not use every step.
Class: Pathway map

Assimilatory sulfate reduction, sulfate => H2S (module M00176, partly present)
(1) Sulfate => Adenylyl sulfate. ATP + Sulfate <=> Diphosphate + Adenylyl sulfate (R00529, EC 2.7.7.4). Catalysed by bifunctional enzyme CysN/CysC: cysN (FNA67_11695); sulfate adenylyltransferase subunit 2: cysD (FNA67_11700).
(2) Adenylyl sulfate => 3'-Phosphoadenylyl sulfate. ATP + Adenylyl sulfate <=> ADP + 3'-Phosphoadenylyl sulfate (R00509, EC 2.7.1.25). Catalysed by bifunctional enzyme CysN/CysC: cysN.
(3) 3'-Phosphoadenylyl sulfate => Sulfite. Thioredoxin + 3'-Phosphoadenylyl sulfate <=> Thioredoxin disulfide + Sulfite + Adenosine 3',5'-bisphosphate (R02021, EC 1.8.4.8). Catalysed by phosphoadenosine phosphosulfate reductase: FNA67_14290.
(4) Sulfite => Hydrogen sulfide. Hydrogen sulfide + 3 NADP+ + 3 H2O <=> Sulfite + 3 NADPH + 3 H+ (R00858, EC 1.8.1.2). Catalysed by sulfite reductase (NADPH) hemoprotein beta-component: FNA67_14295.

Further reactions
* Thiosulfate => Sulfate. Thiosulfate + 5 H2O + 8 Ferricytochrome c <=> 2 Sulfate + 8 Ferrocytochrome c + 10 H+ (R10151). Catalysed by L-cysteine S-thiosulfotransferase: soxA (FNA67_05145); L-cysteine S-thiosulfotransferase: soxX (FNA67_05130); sulfur-oxidizing protein SoxY: FNA67_05135; sulfur-oxidizing protein SoxZ: soxZ (FNA67_05140).
* Hydrogen sulfide => Sulfur. Hydrogen sulfide + 2 Ferricytochrome c <=> Sulfur + 2 Ferrocytochrome c + 2 H+ (R09499, EC 1.8.2.3). Catalysed by sulfide dehydrogenase [flavocytochrome c] flavoprotein chain: FNA67_05125; cytochrome subunit of sulfide dehydrogenase: FNA67_05120.
* Hydrogen sulfide => L-Cysteine. O-Acetyl-L-serine + Hydrogen sulfide <=> L-Cysteine + Acetate (R00897, EC 2.5.1.47). Catalysed by cysteine synthase: FNA67_11710.

Modules complete in this genome
* Cysteine biosynthesis, serine => cysteine (M00021)
* Sulfide oxidation, sulfide => sulfur (M00985)
